Cardiolipin Biosynthesis CL(16:0/20:4(5Z,8Z,11Z,14Z)/18:1(9Z)/18:1(11Z)) (SMP0077516, PW078532)

Organism: Bos taurus
Category: Metabolic

Description:
Cardiolipin (CL) is an important component of the inner mitochondrial membrane where it constitutes about 20% of the total lipid composition. It is essential for the optimal function of numerous enzymes that are involved in mitochondrial energy metabolism. (Wikipedia) Cardiolipin biosynthesis occurs mainly in the mitochondria, but there also exists an alternative synthesis route for CDP-diacylglycerol that takes place in the endoplasmic reticulum. This second route may supplement this pathway. All membrane-localized enzymes are coloured dark green in the image. First, dihydroxyacetone phosphate (or glycerone phosphate) from glycolysis is used by the cytosolic enzyme glycerol-3-phosphate dehydrogenase [NAD(+)] to synthesize sn-glycerol 3-phosphate. Second, the mitochondrial outer membrane enzyme glycerol-3-phosphate acyltransferase esterifies an acyl-group to the sn-1 position of sn-glycerol 3-phosphate to form 1-acyl-sn-glycerol 3-phosphate (lysophosphatidic acid or LPA). Third, the enzyme 1-acyl-sn-glycerol-3-phosphate acyltransferase converts LPA into phosphatidic acid (PA or 1,2-diacyl-sn-glycerol 3-phosphate) by esterifying an acyl-group to the sn-2 position of the glycerol backbone. PA is then transferred to the inner mitochondrial membrane to continue cardiolipin synthesis. Fourth, magnesium-dependent phosphatidate cytidylyltransferase catalyzes the conversion of PA into CDP-diacylglycerol. Fifth, CDP-diacylglycerol--glycerol-3-phosphate 3-phosphatidyltransferase synthesizes phosphatidylglycerophosphate (PGP). Sixth, phosphatidylglycerophosphatase and protein-tyrosine phosphatase dephosphorylates PGP to form phosphatidylglycerol (PG). Last, cardiolipin synthase catalyzes the synthesis of cardiolipin by transferring a phosphatidyl group from a second CDP-diacylglycerol to PG. It requires a divalent metal cation cofactor.

Steps:
1. NADH + Dihydroxyacetone phosphate + Hydrogen Ion => NAD + Glycerol 3-phosphate; catalysed by Glycerol-3-phosphate dehydrogenase [NAD(+)], cytoplasmic (GPD1)
2. Palmityl-CoA + Glycerol 3-phosphate => Coenzyme A + LPA(16:0/0:0); catalysed by Dihydroxyacetone phosphate acyltransferase (GNPAT)
3. Arachidonyl-CoA + LPA(16:0/0:0) => Coenzyme A + PA(16:0/20:4(5Z,8Z,11Z,14Z)); catalysed by 1-acyl-sn-glycerol-3-phosphate acyltransferase delta (AGPAT4)
4. Transport: PA(16:0/20:4(5Z,8Z,11Z,14Z)) [Mitochondrial Outer Membrane] => PA(16:0/20:4(5Z,8Z,11Z,14Z)) [Mitochondrial Inner Membrane]
5. Cytidine triphosphate + PA(16:0/20:4(5Z,8Z,11Z,14Z)) => CDP-DG(16:0/20:4(5Z,8Z,11Z,14Z)) + Pyrophosphate; catalysed by Phosphatidate cytidylyltransferase 2 (CDS2); EC 2.7.7.41
6. CDP-DG(16:0/20:4(5Z,8Z,11Z,14Z)) + Glycerol 3-phosphate => Cytidine monophosphate + PGP(16:0/20:4(5Z,8Z,11Z,14Z)); catalysed by CDP-diacylglycerol--glycerol-3-phosphate 3-phosphatidyltransferase, mitochondrial (PGS1); EC 2.7.8.5
7. Water + PGP(16:0/20:4(5Z,8Z,11Z,14Z)) => PG(16:0/20:4(5Z,8Z,11Z,14Z)) + Phosphate; catalysed by Protein tyrosine phosphatase, mitochondrial 1 (PTPMT1)
8. PG(16:0/20:4(5Z,8Z,11Z,14Z)) + CDP-DG(18:1(9Z)/18:1(11Z)) => Cytidine monophosphate + CL(16:0/20:4(5Z,8Z,11Z,14Z)/18:1(9Z)/18:1(11Z)); catalysed by CRLS1 protein (CRLS1)

Linked pathways:
Glycolysis via Dihydroxyacetone phosphate

Proteins:
Glycerol-3-phosphate dehydrogenase [NAD(+)], cytoplasmic (GPD1, Q5EA88); Phosphatidate cytidylyltransferase 2 (CDS2, A0JNC1); Dihydroxyacetone phosphate acyltransferase (GNPAT, A4IF87); CDP-diacylglycerol--glycerol-3-phosphate 3-phosphatidyltransferase, mitochondrial (PGS1, Q2KJ28); CRLS1 protein (CRLS1, A5PJS7); Protein tyrosine phosphatase, mitochondrial 1 (PTPMT1, Q2NKZ7); 1-acyl-sn-glycerol-3-phosphate acyltransferase delta (AGPAT4, Q5E9R2)

Metabolites:
Arachidonyl-CoA; CDP-DG(16:0/20:4(5Z,8Z,11Z,14Z)); CDP-DG(18:1(9Z)/18:1(11Z)); CL(16:0/20:4(5Z,8Z,11Z,14Z)/18:1(9Z)/18:1(11Z)); Coenzyme A; Cytidine monophosphate; Cytidine triphosphate; Dihydroxyacetone phosphate; Glycerol 3-phosphate; Hydrogen Ion; LPA(16:0/0:0); NAD; NADH; PA(16:0/20:4(5Z,8Z,11Z,14Z)); PG(16:0/20:4(5Z,8Z,11Z,14Z)); PGP(16:0/20:4(5Z,8Z,11Z,14Z)); Palmityl-CoA; Phosphate; Pyrophosphate; Water